Vitamin B2 metabolism in Campylobacter jejuni subsp jejuni LMG 9217
Subsystem of AGORA2 Campylobacter jejuni subsp jejuni LMG 9217, a genome-scale metabolic model of Campylobacter jejuni subsp jejuni LMG 9217, version 2.01. It holds 11 reactions and 11 genes.

- D-ribulose 5-phosphate(2-) → 3,4-dihydroxy-2-butanone 4-phosphate + Formate + H+ in the cytosol. 3,4-Dihydroxy-2-butanone-4-phosphate synthase (EC 4.1.99.12), encoded by 889249.3.80_6.peg. MetaNetX MNXR26412.
- 4-(1-D-Ribitylamino)-5-aminouracil + 3,4-dihydroxy-2-butanone 4-phosphate → 6,7-Dimethyl-8-(1-D-ribityl)lumazine + 2 H2O + phosphate in the cytosol. riboflavin synthase (EC 2.5.1.9), encoded by 889249.3.1041_8.peg. MetaNetX MNXR82301.
- 2 6,7-Dimethyl-8-(1-D-ribityl)lumazine → 4-(1-D-Ribitylamino)-5-aminouracil + Riboflavin in the cytosol. riboflavin synthase (EC 2.5.1.9), encoded by 889249.3.438_10.peg. MetaNetX MNXR84099.
- ATP + Riboflavin → ADP + FMN + H+ in the cytosol. Riboflavin Kinase (EC 2.7.1.26), encoded by 889249.3.290_19_17.peg. KEGG R00549; MetaNetX MNXR103429.
- ATP + FMN + H+ → FAD + Diphosphate in the cytosol. FMN Adenylyltransferase (EC 2.7.7.2), encoded by 889249.3.290_19_17.peg. Rhea 17240; KEGG R00161; MetaNetX MNXR95501.
- 2,5-Diamino-6-(ribosylamino)-4-(3H)-pyrimidinone 5-phosphate + H2O + H+ → 5-Amino-6-(5-phosphoribosylamino)uracil + Ammonium in the cytosol. diaminohydroxyphosphoribosylaminopryrimidine deaminase (25drapp) (EC 3.5.4.26), encoded by 889249.3."1496_4.peg or 889249.3.1725_2_5".peg.
- 5-Amino-6-(5-phosphoribosylamino)uracil + H+ + NADPH → 5-Amino-6-(5-phosphoribitylamino)uracil + NADP+ in the cytosol. 5-amino-6-(5-phosphoribosylamino)uracil reductase (EC 1.1.1.193), encoded by 889249.3.1725_2_5.peg. MetaNetX MNXR745.
- 5-Amino-6-(5-phosphoribitylamino)uracil + H2O → 4-(1-D-Ribitylamino)-5-aminouracil + phosphate in the cytosol. pyrimidine phosphatase (EC 3.1.3.-), no gene assigned. MetaNetX MNXR4352.
- GTP + 3 H2O → 2,5-Diamino-6-hydroxy-4-(5-phosphoribosylamino)-pyrimidine + Formate + 2 H+ + Diphosphate in the cytosol. GTP cyclohydrolase II (EC 3.5.4.25), encoded by 889249.3."1021.peg or 889249.3.80_6".peg. MetaNetX MNXR2835.
- 2,5-Diamino-6-hydroxy-4-(5-phosphoribosylamino)-pyrimidine + H2O + H+ → 5-Amino-6-(5-phosphoribosylamino)uracil + Ammonium in the cytosol. diaminohydroxyphosphoribosylaminopyrimidine deaminase (EC 3.5.4.26), encoded by CJE140_RS00110 and CJE140_RS00110. MetaNetX MNXR82287.
- ATP + GTP → AMP + Guanosine 3-diphosphate 5-triphosphate + H+ in the cytosol. GTP diphosphokinase (EC 2.7.6.5), encoded by CJE140_RS06265. MetaNetX MNXR69192.

Genes: 889249.3.1725_2_5.peg, 889249.3.80_6.peg, CJE140_RS00110, 889249.3."1496_4.peg, 889249.3.1725_2_5".peg, 889249.3.290_19_17.peg, 889249.3."1021.peg, 889249.3.80_6".peg, CJE140_RS06265, 889249.3.1041_8.peg, 889249.3.438_10.peg